A KEGG organism pathway
Organism: Diaphorobacter sp. MNS-0 (Prokaryotes > Bacteria > Betaproteobacteria > Diaphorobacter)
The steps and any description are KEGG's general ones. This genome's genes are matched to them by orthology.
Only part of this genome's gene assignments is listed here.

[Reactions]
  2-Hydroxy-cis-hex-2,4-dienoate => 4-Hydroxy-2-oxohexanoic acid. 2-Hydroxy-cis-hex-2,4-dienoate + H2O <=> 4-Hydroxy-2-oxohexanoic acid (R05864, EC 4.2.1.132). Catalysed by 2-oxopent-4-enoate/cis-2-oxohex-4-enoate hydratase: dmpE (K2L43_01275).
  4-Hydroxy-2-oxohexanoic acid => Pyruvate + Propanal. Propanal + Pyruvate <=> 4-Hydroxy-2-oxohexanoic acid (R05298, EC 4.1.3.43). Catalysed by 4-hydroxy-2-oxovalerate/4-hydroxy-2-oxohexanoate aldolase: dmpG (K2L43_01285).

The pathway described above: Steroid degradation - Diaphorobacter sp. MNS-0
KEGG pathway dim00984
Class: Metabolism > Xenobiotics biodegradation and metabolism
